One subsystem of The Consensus Genome-Scale Metabolic Model of Yeast (hongzhonglu/digital_cell_course), a genome-scale metabolic model of Saccharomyces cerevisiae S288C: 9 reactions and 7 genes.

- chorismate + L-glutamine -> 4-amino-4-deoxychorismate + L-glutamate in the cytoplasm. 4-amino-4-deoxychorismate synthase (EC 2.6.1.85), encoded by ABZ1.
- 4-amino-4-deoxychorismate -> 4-aminobenzoate + H+ + pyruvate in the cytoplasm. 4-aminobenzoate synthase (EC 4.1.3.38), encoded by ABZ2.
- 7,8-dihydropteroate + ATP + L-glutamate -> ADP + dihydrofolic acid + H+ + phosphate in the cytoplasm. dihydrofolate synthase (EC 6.3.2.12), encoded by FOL3. PMID 11731153. MetaNetX ID curated (PR #220)
- dihydrofolic acid + H+ + NADPH -> NADP(+) + THF in the cytoplasm. dihydrofolate reductase (EC 1.5.1.3), encoded by DFR1.
- 7,8-dihydroneopterin -> 2-amino-6-(hydroxymethyl)-7,8-dihydropteridin-4-ol + glycolaldehyde in the mitochondrion. dihydroneopterin aldolase (EC 2.5.1.15, 2.7.6.3, 4.1.2.25), encoded by FOL1.
- 2-amino-6-(hydroxymethyl)-7,8-dihydropteridin-4-ol + 4-aminobenzoate -> 7,8-dihydropteroate + H2O in the mitochondrion. dihydropteroate synthase (EC 2.5.1.15, 2.7.6.3, 4.1.2.25), encoded by FOL1. MetaNetX ID curated (PR #220)
- GTP + H2O -> 7,8-dihydroneopterin 3'-triphosphate + formate + H+ in the cytoplasm. GTP cyclohydrolase I (EC 3.5.4.16), encoded by FOL2.
- 7,8-dihydroneopterin 3'-triphosphate + H2O -> 7,8-dihydroneopterin 3'-phosphate + diphosphate + H+ in the cytoplasm. dihydroneopterin triphosphate pyrophosphatase, no gene assigned.
- 7,8-dihydroneopterin 3'-phosphate + H2O -> 7,8-dihydroneopterin + phosphate in the cytoplasm. dihydroneopterin monophosphate dephosphorylase (EC 3.6.-.-), encoded by GET3. MetaNetX ID curated (PR #220)

Subsystem: Folate biosynthesis